Glyoxylate Metabolism in an organism or community that the file does not name
Subsystem of SRR9220400.asm1 (Gibbons-Lab/2021_microbiome_course_data), a genome-scale metabolic model of an organism or community that the file does not name. It holds 6 reactions and 11 genes.
The model file names no subsystems; reactions are grouped by the subsystem or pathway that their identifiers have in BiGG, VMH, KEGG or MetaCyc, so a group may be only a fragment of its pathway.

1. 4HGLSD, EC 1.2.1.88
   L 4 Hydroxyglutamate semialdehyde + H2O + NAD+ ⇌ L erythro 4 Hydroxyglutamate + 2 H+ + NADH  (cytosol)
   Genes: k141_124_62

2. Dehydroglycine Hydratase
   Dehydroglycine + H2O + H+ → Glyoxylate + Ammonium  (cytosol)
   Genes: none (spontaneous)

3. Glyoxalate carboligase, EC 4.1.1.47
   2 Glyoxylate + H+ → 2-Hydroxy-3-oxopropanoate + CO2  (cytosol)
   Genes: k141_115_116 or k141_166_5

4. Glycolate dehydrogenase (NAD), EC 1.1.1.26, 1.1.1.29, 1.1.1.79
   Glyoxylate + H+ + NADH → Glycolate + NAD+  (cytosol)
   Genes: k141_124_52 or k141_129_8 or k141_177_110 or (k141_105_33 and k141_105_34) or (k141_105_32 and k141_105_33 and k141_105_34)

5. Glycolate dehydrogenase (NADP), EC 1.1.1.79
   Glyoxylate + H+ + NADPH → Glycolate + NADP+  (cytosol)
   Genes: k141_124_52 or k141_129_8

6. Glycerate kinase, EC 2.7.1.31
   ATP + (R)-Glycerate → 3-Phospho-D-glycerate + ADP + H+  (cytosol)
   Genes: k141_109_3 or k141_177_109

Genes: k141_124_62, k141_115_116, k141_166_5, k141_109_3, k141_177_109, k141_124_52, k141_129_8, k141_177_110, k141_105_33, k141_105_34, k141_105_32